One subsystem of agita_genomic (mishakula-group/Dechloromonas_agitata_GSM), a genome-scale metabolic model of an organism or community that the file does not name: 7 reactions and 2 genes.

1. Uroporphyrinogen-III carboxy-lyase, EC 4.1.1.37
   4 H+-c0 + UroporphyrinogenIII-c0 → 4 CO2-c0 + CoproporphyrinogenIII-c0  (cytosol)
   Genes: NZ_KI912532_1_848240_847203

2. Coproporphyrinogen:oxygen oxidoreductase(decarboxylating), EC 1.3.3.3
   2 H+-c0 + O2-c0 + CoproporphyrinogenIII-c0 → 2 H2O-c0 + 2 CO2-c0 + ProtoporphyrinogenIX-c0  (cytosol)
   Genes: NZ_KI912532_1_1439519_1438626

3. Protoporphyrinogen-IX:oxygen oxidoreductase, EC 1.3.3.4
   3 O2-c0 + 2 ProtoporphyrinogenIX-c0 → 6 H2O-c0 + 2 Protoporphyrin-c0  (cytosol)

4. protoporphyrinogen oxidase (aerobic), EC 1.3.3.4
   1.5 O2-c0 + ProtoporphyrinogenIX-c0 → 3 H2O-c0 + Protoporphyrin-c0  (cytosol)

5. protoporphyrinogen oxidase (anaerobic), EC 1.3.3.4
   3 Fumarate-c0 + ProtoporphyrinogenIX-c0 → 3 Succinate-c0 + Protoporphyrin-c0  (cytosol)

6. coproporphyrinogen oxidase, EC 1.3.3.3
   2 H+-c0 + 2 O2-c0 + CoproporphyrinogenIII-c0 → 2 CO2-c0 + 2 H2O2-c0 + ProtoporphyrinogenIX-c0  (cytosol)
   Genes: NZ_KI912532_1_1439519_1438626

7. Uroporphyrinogen I carboxy-lyase, EC 4.1.1.37
   4 H+-c0 + UroporphyrinogenI-c0 → 4 CO2-c0 + CoproporphyrinogenI-c0  (cytosol)
   Genes: NZ_KI912532_1_848240_847203

Subsystem: 3,8-divinyl-chlorophyllide a biosynthesis III (aerobic, light independent)